ME_matrix_GlcAer_WT (opencobra/cobratoolbox): Reactions with no subsystem (part 110 of 494)
Organism: an organism or community that the file does not name
61636 reactions.

- 395 EF-G.GTP + 41 EF-Tu.GTP.ala1-tRNA + 9 EF-Tu.GTP.ala2-tRNA + 11 EF-Tu.GTP.arg1-tRNA + 2 EF-Tu.GTP.argX-tRNA + 8 EF-Tu.GTP.asn1-tRNA + 3 EF-Tu.GTP.asp1-tRNA + 3 EF-Tu.GTP.cysT-tRNA + 8 EF-Tu.GTP.gln1-tRNA + 4 EF-Tu.GTP.gln2-tRNA + 7 EF-Tu.GTP.glu1-tRNA + 21 EF-Tu.GTP.gly1-tRNA + 2 EF-Tu.GTP.glyT-tRNA + 7 EF-Tu.GTP.glyU-tRNA + 7 EF-Tu.GTP.hisR-tRNA + 34 EF-Tu.GTP.ile1-tRNA + 3 EF-Tu.GTP.ile2-tRNA + 20 EF-Tu.GTP.leu1-tRNA + 13 EF-Tu.GTP.leu2-tRNA + 10 EF-Tu.GTP.leuU-tRNA + 4 EF-Tu.GTP.leuW-tRNA + 13 EF-Tu.GTP.leuZ-tRNA + 7 EF-Tu.GTP.lys1-tRNA + 15 EF-Tu.GTP.met1-tRNA + 24 EF-Tu.GTP.phe1-tRNA + 3 EF-Tu.GTP.pro1-tRNA + 6 EF-Tu.GTP.pro2-tRNA + 2 EF-Tu.GTP.proL-tRNA + 2 EF-Tu.GTP.proM-tRNA + 3 EF-Tu.GTP.ser1-tRNA + 3 EF-Tu.GTP.ser2-tRNA + 4 EF-Tu.GTP.ser3-tRNA + 4 EF-Tu.GTP.serT-tRNA + 16 EF-Tu.GTP.serV-tRNA + 11 EF-Tu.GTP.thr1-tRNA + 2 EF-Tu.GTP.thr2-tRNA + 6 EF-Tu.GTP.thr3-tRNA + 4 EF-Tu.GTP.thrU-tRNA + 9 EF-Tu.GTP.trpT-tRNA + 8 EF-Tu.GTP.tyr1-tRNA + 22 EF-Tu.GTP.val1-tRNA + 7 EF-Tu.GTP.val2-tRNA + 7 EF-Tu.GTP.val3-tRNA + 1975 mg2 + rib_ini_b1528_1 -> rib_70_elo1_b1528_1_cplx. tl_elo_b1528_1_rib1, no gene assigned.
- 394 H2O + rib_70_elo1_b1528_1_cplx -> 394 EF-G.GDP + 394 EF-Tu.GDP + 41 ala1_tRNA + 9 ala2_tRNA + 11 arg1_tRNA + 2 argX_tRNA + 8 asn1_tRNA + 3 asp1_tRNA + 3 cysT_tRNA + fmet_tRNA + 8 gln1_tRNA + 3 gln2_tRNA + 7 glu1_tRNA + 21 gly1_tRNA + 2 glyT_tRNA + 7 glyU_tRNA + 788 H+ + 7 hisR_tRNA + 34 ile1_tRNA + 3 ile2_tRNA + 20 leu1_tRNA + 13 leu2_tRNA + 10 leuU_tRNA + 4 leuW_tRNA + 13 leuZ_tRNA + 7 lys1_tRNA + 15 met1_tRNA + 1975 mg2 + 24 phe1_tRNA + 788 Phosphate + 3 pro1_tRNA + 6 pro2_tRNA + 2 proL_tRNA + 2 proM_tRNA + rib_70_elo2_b1528_1_cplx + 3 ser1_tRNA + 3 ser2_tRNA + 4 ser3_tRNA + 4 serT_tRNA + 16 serV_tRNA + 11 thr1_tRNA + 2 thr2_tRNA + 6 thr3_tRNA + 4 thrU_tRNA + 9 trpT_tRNA + 8 tyr1_tRNA + 22 val1_tRNA + 7 val2_tRNA + 7 val3_tRNA. tl_elo_b1528_1_rib2, no gene assigned.
- 9085 EF-G.GTP + 943 EF-Tu.GTP.ala1-tRNA + 207 EF-Tu.GTP.ala2-tRNA + 253 EF-Tu.GTP.arg1-tRNA + 46 EF-Tu.GTP.argX-tRNA + 184 EF-Tu.GTP.asn1-tRNA + 69 EF-Tu.GTP.asp1-tRNA + 69 EF-Tu.GTP.cysT-tRNA + 184 EF-Tu.GTP.gln1-tRNA + 92 EF-Tu.GTP.gln2-tRNA + 161 EF-Tu.GTP.glu1-tRNA + 483 EF-Tu.GTP.gly1-tRNA + 46 EF-Tu.GTP.glyT-tRNA + 161 EF-Tu.GTP.glyU-tRNA + 161 EF-Tu.GTP.hisR-tRNA + 782 EF-Tu.GTP.ile1-tRNA + 69 EF-Tu.GTP.ile2-tRNA + 460 EF-Tu.GTP.leu1-tRNA + 299 EF-Tu.GTP.leu2-tRNA + 230 EF-Tu.GTP.leuU-tRNA + 92 EF-Tu.GTP.leuW-tRNA + 299 EF-Tu.GTP.leuZ-tRNA + 161 EF-Tu.GTP.lys1-tRNA + 345 EF-Tu.GTP.met1-tRNA + 552 EF-Tu.GTP.phe1-tRNA + 69 EF-Tu.GTP.pro1-tRNA + 138 EF-Tu.GTP.pro2-tRNA + 46 EF-Tu.GTP.proL-tRNA + 46 EF-Tu.GTP.proM-tRNA + 69 EF-Tu.GTP.ser1-tRNA + 69 EF-Tu.GTP.ser2-tRNA + 92 EF-Tu.GTP.ser3-tRNA + 92 EF-Tu.GTP.serT-tRNA + 368 EF-Tu.GTP.serV-tRNA + 253 EF-Tu.GTP.thr1-tRNA + 46 EF-Tu.GTP.thr2-tRNA + 138 EF-Tu.GTP.thr3-tRNA + 92 EF-Tu.GTP.thrU-tRNA + 207 EF-Tu.GTP.trpT-tRNA + 184 EF-Tu.GTP.tyr1-tRNA + 506 EF-Tu.GTP.val1-tRNA + 161 EF-Tu.GTP.val2-tRNA + 161 EF-Tu.GTP.val3-tRNA + 45425 mg2 + rib_ini_b1528_23 -> rib_70_elo1_b1528_23_cplx. tl_elo_b1528_23_rib1, no gene assigned.
- 9062 H2O + rib_70_elo1_b1528_23_cplx -> 9062 EF-G.GDP + 9062 EF-Tu.GDP + 943 ala1_tRNA + 207 ala2_tRNA + 253 arg1_tRNA + 46 argX_tRNA + 184 asn1_tRNA + 69 asp1_tRNA + 69 cysT_tRNA + 23 fmet_tRNA + 184 gln1_tRNA + 69 gln2_tRNA + 161 glu1_tRNA + 483 gly1_tRNA + 46 glyT_tRNA + 161 glyU_tRNA + 18124 H+ + 161 hisR_tRNA + 782 ile1_tRNA + 69 ile2_tRNA + 460 leu1_tRNA + 299 leu2_tRNA + 230 leuU_tRNA + 92 leuW_tRNA + 299 leuZ_tRNA + 161 lys1_tRNA + 345 met1_tRNA + 45425 mg2 + 552 phe1_tRNA + 18124 Phosphate + 69 pro1_tRNA + 138 pro2_tRNA + 46 proL_tRNA + 46 proM_tRNA + rib_70_elo2_b1528_23_cplx + 69 ser1_tRNA + 69 ser2_tRNA + 92 ser3_tRNA + 92 serT_tRNA + 368 serV_tRNA + 253 thr1_tRNA + 46 thr2_tRNA + 138 thr3_tRNA + 92 thrU_tRNA + 207 trpT_tRNA + 184 tyr1_tRNA + 506 val1_tRNA + 161 val2_tRNA + 161 val3_tRNA. tl_elo_b1528_23_rib2, no gene assigned.
- 5066 EF-G.GTP + 493 EF-Tu.GTP.ala1-tRNA + 68 EF-Tu.GTP.ala2-tRNA + 136 EF-Tu.GTP.arg1-tRNA + 34 EF-Tu.GTP.argX-tRNA + 136 EF-Tu.GTP.asn1-tRNA + 85 EF-Tu.GTP.asp1-tRNA + 34 EF-Tu.GTP.cysT-tRNA + 68 EF-Tu.GTP.gln1-tRNA + 34 EF-Tu.GTP.gln2-tRNA + 68 EF-Tu.GTP.glu1-tRNA + 221 EF-Tu.GTP.gly1-tRNA + 85 EF-Tu.GTP.glyT-tRNA + 153 EF-Tu.GTP.glyU-tRNA + 85 EF-Tu.GTP.hisR-tRNA + 374 EF-Tu.GTP.ile1-tRNA + 391 EF-Tu.GTP.leu1-tRNA + 153 EF-Tu.GTP.leu2-tRNA + 102 EF-Tu.GTP.leuU-tRNA + 51 EF-Tu.GTP.leuW-tRNA + 170 EF-Tu.GTP.leuZ-tRNA + 136 EF-Tu.GTP.lys1-tRNA + 221 EF-Tu.GTP.met1-tRNA + 391 EF-Tu.GTP.phe1-tRNA + 85 EF-Tu.GTP.pro1-tRNA + 17 EF-Tu.GTP.pro2-tRNA + 34 EF-Tu.GTP.proL-tRNA + 51 EF-Tu.GTP.proM-tRNA + 17 EF-Tu.GTP.ser1-tRNA + 17 EF-Tu.GTP.ser2-tRNA + 102 EF-Tu.GTP.ser3-tRNA + 17 EF-Tu.GTP.serT-tRNA + 119 EF-Tu.GTP.serV-tRNA + 119 EF-Tu.GTP.thr1-tRNA + 51 EF-Tu.GTP.thr2-tRNA + 51 EF-Tu.GTP.thr3-tRNA + 17 EF-Tu.GTP.thrU-tRNA + 102 EF-Tu.GTP.trpT-tRNA + 85 EF-Tu.GTP.tyr1-tRNA + 357 EF-Tu.GTP.val1-tRNA + 68 EF-Tu.GTP.val2-tRNA + 68 EF-Tu.GTP.val3-tRNA + 25330 mg2 + rib_ini_b1533_17 -> rib_70_elo1_b1533_17_cplx. tl_elo_b1533_17_rib1, no gene assigned.
- 5049 H2O + rib_70_elo1_b1533_17_cplx -> 5049 EF-G.GDP + 5049 EF-Tu.GDP + 493 ala1_tRNA + 68 ala2_tRNA + 136 arg1_tRNA + 34 argX_tRNA + 136 asn1_tRNA + 85 asp1_tRNA + 34 cysT_tRNA + 17 fmet_tRNA + 68 gln1_tRNA + 34 gln2_tRNA + 68 glu1_tRNA + 221 gly1_tRNA + 85 glyT_tRNA + 153 glyU_tRNA + 10098 H+ + 85 hisR_tRNA + 374 ile1_tRNA + 391 leu1_tRNA + 153 leu2_tRNA + 102 leuU_tRNA + 51 leuW_tRNA + 170 leuZ_tRNA + 136 lys1_tRNA + 221 met1_tRNA + 25330 mg2 + 391 phe1_tRNA + 10098 Phosphate + 85 pro1_tRNA + 17 pro2_tRNA + 34 proL_tRNA + 51 proM_tRNA + rib_70_elo2_b1533_17_cplx + 17 ser1_tRNA + 17 ser2_tRNA + 102 ser3_tRNA + 17 serT_tRNA + 102 serV_tRNA + 119 thr1_tRNA + 51 thr2_tRNA + 51 thr3_tRNA + 17 thrU_tRNA + 102 trpT_tRNA + 85 tyr1_tRNA + 357 val1_tRNA + 68 val2_tRNA + 68 val3_tRNA. tl_elo_b1533_17_rib2, no gene assigned.
- 298 EF-G.GTP + 29 EF-Tu.GTP.ala1-tRNA + 4 EF-Tu.GTP.ala2-tRNA + 8 EF-Tu.GTP.arg1-tRNA + 2 EF-Tu.GTP.argX-tRNA + 8 EF-Tu.GTP.asn1-tRNA + 5 EF-Tu.GTP.asp1-tRNA + 2 EF-Tu.GTP.cysT-tRNA + 4 EF-Tu.GTP.gln1-tRNA + 2 EF-Tu.GTP.gln2-tRNA + 4 EF-Tu.GTP.glu1-tRNA + 13 EF-Tu.GTP.gly1-tRNA + 5 EF-Tu.GTP.glyT-tRNA + 9 EF-Tu.GTP.glyU-tRNA + 5 EF-Tu.GTP.hisR-tRNA + 22 EF-Tu.GTP.ile1-tRNA + 23 EF-Tu.GTP.leu1-tRNA + 9 EF-Tu.GTP.leu2-tRNA + 6 EF-Tu.GTP.leuU-tRNA + 3 EF-Tu.GTP.leuW-tRNA + 10 EF-Tu.GTP.leuZ-tRNA + 8 EF-Tu.GTP.lys1-tRNA + 13 EF-Tu.GTP.met1-tRNA + 23 EF-Tu.GTP.phe1-tRNA + 5 EF-Tu.GTP.pro1-tRNA + EF-Tu.GTP.pro2-tRNA + 2 EF-Tu.GTP.proL-tRNA + 3 EF-Tu.GTP.proM-tRNA + EF-Tu.GTP.ser1-tRNA + EF-Tu.GTP.ser2-tRNA + 6 EF-Tu.GTP.ser3-tRNA + EF-Tu.GTP.serT-tRNA + 7 EF-Tu.GTP.serV-tRNA + 7 EF-Tu.GTP.thr1-tRNA + 3 EF-Tu.GTP.thr2-tRNA + 3 EF-Tu.GTP.thr3-tRNA + EF-Tu.GTP.thrU-tRNA + 6 EF-Tu.GTP.trpT-tRNA + 5 EF-Tu.GTP.tyr1-tRNA + 21 EF-Tu.GTP.val1-tRNA + 4 EF-Tu.GTP.val2-tRNA + 4 EF-Tu.GTP.val3-tRNA + 1490 mg2 + rib_ini_b1533_1 -> rib_70_elo1_b1533_1_cplx. tl_elo_b1533_1_rib1, no gene assigned.
- 297 H2O + rib_70_elo1_b1533_1_cplx -> 297 EF-G.GDP + 297 EF-Tu.GDP + 29 ala1_tRNA + 4 ala2_tRNA + 8 arg1_tRNA + 2 argX_tRNA + 8 asn1_tRNA + 5 asp1_tRNA + 2 cysT_tRNA + fmet_tRNA + 4 gln1_tRNA + 2 gln2_tRNA + 4 glu1_tRNA + 13 gly1_tRNA + 5 glyT_tRNA + 9 glyU_tRNA + 594 H+ + 5 hisR_tRNA + 22 ile1_tRNA + 23 leu1_tRNA + 9 leu2_tRNA + 6 leuU_tRNA + 3 leuW_tRNA + 10 leuZ_tRNA + 8 lys1_tRNA + 13 met1_tRNA + 1490 mg2 + 23 phe1_tRNA + 594 Phosphate + 5 pro1_tRNA + pro2_tRNA + 2 proL_tRNA + 3 proM_tRNA + rib_70_elo2_b1533_1_cplx + ser1_tRNA + ser2_tRNA + 6 ser3_tRNA + serT_tRNA + 6 serV_tRNA + 7 thr1_tRNA + 3 thr2_tRNA + 3 thr3_tRNA + thrU_tRNA + 6 trpT_tRNA + 5 tyr1_tRNA + 21 val1_tRNA + 4 val2_tRNA + 4 val3_tRNA. tl_elo_b1533_1_rib2, no gene assigned.
- 2384 EF-G.GTP + 232 EF-Tu.GTP.ala1-tRNA + 32 EF-Tu.GTP.ala2-tRNA + 64 EF-Tu.GTP.arg1-tRNA + 16 EF-Tu.GTP.argX-tRNA + 64 EF-Tu.GTP.asn1-tRNA + 40 EF-Tu.GTP.asp1-tRNA + 16 EF-Tu.GTP.cysT-tRNA + 32 EF-Tu.GTP.gln1-tRNA + 16 EF-Tu.GTP.gln2-tRNA + 32 EF-Tu.GTP.glu1-tRNA + 104 EF-Tu.GTP.gly1-tRNA + 40 EF-Tu.GTP.glyT-tRNA + 72 EF-Tu.GTP.glyU-tRNA + 40 EF-Tu.GTP.hisR-tRNA + 176 EF-Tu.GTP.ile1-tRNA + 184 EF-Tu.GTP.leu1-tRNA + 72 EF-Tu.GTP.leu2-tRNA + 48 EF-Tu.GTP.leuU-tRNA + 24 EF-Tu.GTP.leuW-tRNA + 80 EF-Tu.GTP.leuZ-tRNA + 64 EF-Tu.GTP.lys1-tRNA + 104 EF-Tu.GTP.met1-tRNA + 184 EF-Tu.GTP.phe1-tRNA + 40 EF-Tu.GTP.pro1-tRNA + 8 EF-Tu.GTP.pro2-tRNA + 16 EF-Tu.GTP.proL-tRNA + 24 EF-Tu.GTP.proM-tRNA + 8 EF-Tu.GTP.ser1-tRNA + 8 EF-Tu.GTP.ser2-tRNA + 48 EF-Tu.GTP.ser3-tRNA + 8 EF-Tu.GTP.serT-tRNA + 56 EF-Tu.GTP.serV-tRNA + 56 EF-Tu.GTP.thr1-tRNA + 24 EF-Tu.GTP.thr2-tRNA + 24 EF-Tu.GTP.thr3-tRNA + 8 EF-Tu.GTP.thrU-tRNA + 48 EF-Tu.GTP.trpT-tRNA + 40 EF-Tu.GTP.tyr1-tRNA + 168 EF-Tu.GTP.val1-tRNA + 32 EF-Tu.GTP.val2-tRNA + 32 EF-Tu.GTP.val3-tRNA + 11920 mg2 + rib_ini_b1533_8 -> rib_70_elo1_b1533_8_cplx. tl_elo_b1533_8_rib1, no gene assigned.
- 2376 H2O + rib_70_elo1_b1533_8_cplx -> 2376 EF-G.GDP + 2376 EF-Tu.GDP + 232 ala1_tRNA + 32 ala2_tRNA + 64 arg1_tRNA + 16 argX_tRNA + 64 asn1_tRNA + 40 asp1_tRNA + 16 cysT_tRNA + 8 fmet_tRNA + 32 gln1_tRNA + 16 gln2_tRNA + 32 glu1_tRNA + 104 gly1_tRNA + 40 glyT_tRNA + 72 glyU_tRNA + 4752 H+ + 40 hisR_tRNA + 176 ile1_tRNA + 184 leu1_tRNA + 72 leu2_tRNA + 48 leuU_tRNA + 24 leuW_tRNA + 80 leuZ_tRNA + 64 lys1_tRNA + 104 met1_tRNA + 11920 mg2 + 184 phe1_tRNA + 4752 Phosphate + 40 pro1_tRNA + 8 pro2_tRNA + 16 proL_tRNA + 24 proM_tRNA + rib_70_elo2_b1533_8_cplx + 8 ser1_tRNA + 8 ser2_tRNA + 48 ser3_tRNA + 8 serT_tRNA + 48 serV_tRNA + 56 thr1_tRNA + 24 thr2_tRNA + 24 thr3_tRNA + 8 thrU_tRNA + 48 trpT_tRNA + 40 tyr1_tRNA + 168 val1_tRNA + 32 val2_tRNA + 32 val3_tRNA. tl_elo_b1533_8_rib2, no gene assigned.
- 3458 EF-G.GTP + 182 EF-Tu.GTP.ala1-tRNA + 140 EF-Tu.GTP.ala2-tRNA + 182 EF-Tu.GTP.arg1-tRNA + 14 EF-Tu.GTP.argX-tRNA + 224 EF-Tu.GTP.asn1-tRNA + 154 EF-Tu.GTP.asp1-tRNA + 28 EF-Tu.GTP.cysT-tRNA + 56 EF-Tu.GTP.gln1-tRNA + 70 EF-Tu.GTP.gln2-tRNA + 238 EF-Tu.GTP.glu1-tRNA + 266 EF-Tu.GTP.gly1-tRNA + 42 EF-Tu.GTP.glyT-tRNA + 14 EF-Tu.GTP.glyU-tRNA + 98 EF-Tu.GTP.hisR-tRNA + 196 EF-Tu.GTP.ile1-tRNA + 196 EF-Tu.GTP.leu1-tRNA + 42 EF-Tu.GTP.leu2-tRNA + 14 EF-Tu.GTP.leuU-tRNA + 42 EF-Tu.GTP.leuZ-tRNA + 112 EF-Tu.GTP.lys1-tRNA + 98 EF-Tu.GTP.met1-tRNA + 84 EF-Tu.GTP.phe1-tRNA + 56 EF-Tu.GTP.pro1-tRNA + 42 EF-Tu.GTP.pro2-tRNA + 14 EF-Tu.GTP.proM-tRNA + 14 EF-Tu.GTP.ser1-tRNA + 14 EF-Tu.GTP.ser3-tRNA + 28 EF-Tu.GTP.serT-tRNA + 70 EF-Tu.GTP.serV-tRNA + 98 EF-Tu.GTP.thr1-tRNA + 42 EF-Tu.GTP.thr2-tRNA + 126 EF-Tu.GTP.thr3-tRNA + 70 EF-Tu.GTP.trpT-tRNA + 84 EF-Tu.GTP.tyr1-tRNA + 84 EF-Tu.GTP.val1-tRNA + 98 EF-Tu.GTP.val2-tRNA + 126 EF-Tu.GTP.val3-tRNA + 17290 mg2 + rib_ini_b1539_14 -> rib_70_elo1_b1539_14_cplx. tl_elo_b1539_14_rib1, no gene assigned.
- 3444 H2O + rib_70_elo1_b1539_14_cplx -> 3444 EF-G.GDP + 3444 EF-Tu.GDP + 182 ala1_tRNA + 140 ala2_tRNA + 182 arg1_tRNA + 14 argX_tRNA + 224 asn1_tRNA + 154 asp1_tRNA + 28 cysT_tRNA + 14 fmet_tRNA + 42 gln1_tRNA + 70 gln2_tRNA + 238 glu1_tRNA + 266 gly1_tRNA + 42 glyT_tRNA + 14 glyU_tRNA + 6888 H+ + 98 hisR_tRNA + 196 ile1_tRNA + 196 leu1_tRNA + 42 leu2_tRNA + 14 leuU_tRNA + 42 leuZ_tRNA + 112 lys1_tRNA + 98 met1_tRNA + 17290 mg2 + 84 phe1_tRNA + 6888 Phosphate + 56 pro1_tRNA + 42 pro2_tRNA + 14 proM_tRNA + rib_70_elo2_b1539_14_cplx + 14 ser1_tRNA + 14 ser3_tRNA + 28 serT_tRNA + 70 serV_tRNA + 98 thr1_tRNA + 42 thr2_tRNA + 126 thr3_tRNA + 70 trpT_tRNA + 84 tyr1_tRNA + 84 val1_tRNA + 98 val2_tRNA + 126 val3_tRNA. tl_elo_b1539_14_rib2, no gene assigned.
- 247 EF-G.GTP + 13 EF-Tu.GTP.ala1-tRNA + 10 EF-Tu.GTP.ala2-tRNA + 13 EF-Tu.GTP.arg1-tRNA + EF-Tu.GTP.argX-tRNA + 16 EF-Tu.GTP.asn1-tRNA + 11 EF-Tu.GTP.asp1-tRNA + 2 EF-Tu.GTP.cysT-tRNA + 4 EF-Tu.GTP.gln1-tRNA + 5 EF-Tu.GTP.gln2-tRNA + 17 EF-Tu.GTP.glu1-tRNA + 19 EF-Tu.GTP.gly1-tRNA + 3 EF-Tu.GTP.glyT-tRNA + EF-Tu.GTP.glyU-tRNA + 7 EF-Tu.GTP.hisR-tRNA + 14 EF-Tu.GTP.ile1-tRNA + 14 EF-Tu.GTP.leu1-tRNA + 3 EF-Tu.GTP.leu2-tRNA + EF-Tu.GTP.leuU-tRNA + 3 EF-Tu.GTP.leuZ-tRNA + 8 EF-Tu.GTP.lys1-tRNA + 7 EF-Tu.GTP.met1-tRNA + 6 EF-Tu.GTP.phe1-tRNA + 4 EF-Tu.GTP.pro1-tRNA + 3 EF-Tu.GTP.pro2-tRNA + EF-Tu.GTP.proM-tRNA + EF-Tu.GTP.ser1-tRNA + EF-Tu.GTP.ser3-tRNA + 2 EF-Tu.GTP.serT-tRNA + 5 EF-Tu.GTP.serV-tRNA + 7 EF-Tu.GTP.thr1-tRNA + 3 EF-Tu.GTP.thr2-tRNA + 9 EF-Tu.GTP.thr3-tRNA + 5 EF-Tu.GTP.trpT-tRNA + 6 EF-Tu.GTP.tyr1-tRNA + 6 EF-Tu.GTP.val1-tRNA + 7 EF-Tu.GTP.val2-tRNA + 9 EF-Tu.GTP.val3-tRNA + 1235 mg2 + rib_ini_b1539_1 -> rib_70_elo1_b1539_1_cplx. tl_elo_b1539_1_rib1, no gene assigned.
- 246 H2O + rib_70_elo1_b1539_1_cplx -> 246 EF-G.GDP + 246 EF-Tu.GDP + 13 ala1_tRNA + 10 ala2_tRNA + 13 arg1_tRNA + argX_tRNA + 16 asn1_tRNA + 11 asp1_tRNA + 2 cysT_tRNA + fmet_tRNA + 3 gln1_tRNA + 5 gln2_tRNA + 17 glu1_tRNA + 19 gly1_tRNA + 3 glyT_tRNA + glyU_tRNA + 492 H+ + 7 hisR_tRNA + 14 ile1_tRNA + 14 leu1_tRNA + 3 leu2_tRNA + leuU_tRNA + 3 leuZ_tRNA + 8 lys1_tRNA + 7 met1_tRNA + 1235 mg2 + 6 phe1_tRNA + 492 Phosphate + 4 pro1_tRNA + 3 pro2_tRNA + proM_tRNA + rib_70_elo2_b1539_1_cplx + ser1_tRNA + ser3_tRNA + 2 serT_tRNA + 5 serV_tRNA + 7 thr1_tRNA + 3 thr2_tRNA + 9 thr3_tRNA + 5 trpT_tRNA + 6 tyr1_tRNA + 6 val1_tRNA + 7 val2_tRNA + 9 val3_tRNA. tl_elo_b1539_1_rib2, no gene assigned.
- 1729 EF-G.GTP + 91 EF-Tu.GTP.ala1-tRNA + 70 EF-Tu.GTP.ala2-tRNA + 91 EF-Tu.GTP.arg1-tRNA + 7 EF-Tu.GTP.argX-tRNA + 112 EF-Tu.GTP.asn1-tRNA + 77 EF-Tu.GTP.asp1-tRNA + 14 EF-Tu.GTP.cysT-tRNA + 28 EF-Tu.GTP.gln1-tRNA + 35 EF-Tu.GTP.gln2-tRNA + 119 EF-Tu.GTP.glu1-tRNA + 133 EF-Tu.GTP.gly1-tRNA + 21 EF-Tu.GTP.glyT-tRNA + 7 EF-Tu.GTP.glyU-tRNA + 49 EF-Tu.GTP.hisR-tRNA + 98 EF-Tu.GTP.ile1-tRNA + 98 EF-Tu.GTP.leu1-tRNA + 21 EF-Tu.GTP.leu2-tRNA + 7 EF-Tu.GTP.leuU-tRNA + 21 EF-Tu.GTP.leuZ-tRNA + 56 EF-Tu.GTP.lys1-tRNA + 49 EF-Tu.GTP.met1-tRNA + 42 EF-Tu.GTP.phe1-tRNA + 28 EF-Tu.GTP.pro1-tRNA + 21 EF-Tu.GTP.pro2-tRNA + 7 EF-Tu.GTP.proM-tRNA + 7 EF-Tu.GTP.ser1-tRNA + 7 EF-Tu.GTP.ser3-tRNA + 14 EF-Tu.GTP.serT-tRNA + 35 EF-Tu.GTP.serV-tRNA + 49 EF-Tu.GTP.thr1-tRNA + 21 EF-Tu.GTP.thr2-tRNA + 63 EF-Tu.GTP.thr3-tRNA + 35 EF-Tu.GTP.trpT-tRNA + 42 EF-Tu.GTP.tyr1-tRNA + 42 EF-Tu.GTP.val1-tRNA + 49 EF-Tu.GTP.val2-tRNA + 63 EF-Tu.GTP.val3-tRNA + 8645 mg2 + rib_ini_b1539_7 -> rib_70_elo1_b1539_7_cplx. tl_elo_b1539_7_rib1, no gene assigned.
- 1722 H2O + rib_70_elo1_b1539_7_cplx -> 1722 EF-G.GDP + 1722 EF-Tu.GDP + 91 ala1_tRNA + 70 ala2_tRNA + 91 arg1_tRNA + 7 argX_tRNA + 112 asn1_tRNA + 77 asp1_tRNA + 14 cysT_tRNA + 7 fmet_tRNA + 21 gln1_tRNA + 35 gln2_tRNA + 119 glu1_tRNA + 133 gly1_tRNA + 21 glyT_tRNA + 7 glyU_tRNA + 3444 H+ + 49 hisR_tRNA + 98 ile1_tRNA + 98 leu1_tRNA + 21 leu2_tRNA + 7 leuU_tRNA + 21 leuZ_tRNA + 56 lys1_tRNA + 49 met1_tRNA + 8645 mg2 + 42 phe1_tRNA + 3444 Phosphate + 28 pro1_tRNA + 21 pro2_tRNA + 7 proM_tRNA + rib_70_elo2_b1539_7_cplx + 7 ser1_tRNA + 7 ser3_tRNA + 14 serT_tRNA + 35 serV_tRNA + 49 thr1_tRNA + 21 thr2_tRNA + 63 thr3_tRNA + 35 trpT_tRNA + 42 tyr1_tRNA + 42 val1_tRNA + 49 val2_tRNA + 63 val3_tRNA. tl_elo_b1539_7_rib2, no gene assigned.
- 112 EF-G.GTP + 6 EF-Tu.GTP.ala1-tRNA + 6 EF-Tu.GTP.ala2-tRNA + 10 EF-Tu.GTP.arg1-tRNA + 8 EF-Tu.GTP.asn1-tRNA + 7 EF-Tu.GTP.asp1-tRNA + 3 EF-Tu.GTP.cysT-tRNA + 2 EF-Tu.GTP.gln1-tRNA + 3 EF-Tu.GTP.gln2-tRNA + 8 EF-Tu.GTP.glu1-tRNA + 3 EF-Tu.GTP.gly1-tRNA + 2 EF-Tu.GTP.hisR-tRNA + 6 EF-Tu.GTP.ile1-tRNA + 7 EF-Tu.GTP.leu1-tRNA + 2 EF-Tu.GTP.leu2-tRNA + 2 EF-Tu.GTP.leuU-tRNA + 9 EF-Tu.GTP.lys1-tRNA + EF-Tu.GTP.met1-tRNA + EF-Tu.GTP.phe1-tRNA + EF-Tu.GTP.pro2-tRNA + 2 EF-Tu.GTP.proL-tRNA + EF-Tu.GTP.ser2-tRNA + 5 EF-Tu.GTP.serV-tRNA + EF-Tu.GTP.thr1-tRNA + 6 EF-Tu.GTP.thr2-tRNA + EF-Tu.GTP.thr3-tRNA + EF-Tu.GTP.thrU-tRNA + 3 EF-Tu.GTP.trpT-tRNA + EF-Tu.GTP.tyr1-tRNA + 2 EF-Tu.GTP.val1-tRNA + 2 EF-Tu.GTP.val3-tRNA + 560 mg2 + rib_ini_b1583_1 -> rib_70_elo1_b1583_1_cplx. tl_elo_b1583_1_rib1, no gene assigned.
- 111 H2O + rib_70_elo1_b1583_1_cplx -> 111 EF-G.GDP + 111 EF-Tu.GDP + 6 ala1_tRNA + 6 ala2_tRNA + 10 arg1_tRNA + 8 asn1_tRNA + 7 asp1_tRNA + 3 cysT_tRNA + fmet_tRNA + 2 gln1_tRNA + 3 gln2_tRNA + 8 glu1_tRNA + 3 gly1_tRNA + 222 H+ + 2 hisR_tRNA + 6 ile1_tRNA + 7 leu1_tRNA + 2 leu2_tRNA + 2 leuU_tRNA + 9 lys1_tRNA + met1_tRNA + 560 mg2 + phe1_tRNA + 222 Phosphate + pro2_tRNA + proL_tRNA + rib_70_elo2_b1583_1_cplx + ser2_tRNA + 5 serV_tRNA + thr1_tRNA + 6 thr2_tRNA + thr3_tRNA + thrU_tRNA + 3 trpT_tRNA + tyr1_tRNA + 2 val1_tRNA + 2 val3_tRNA. tl_elo_b1583_1_rib2, no gene assigned.
- 336 EF-G.GTP + 18 EF-Tu.GTP.ala1-tRNA + 18 EF-Tu.GTP.ala2-tRNA + 30 EF-Tu.GTP.arg1-tRNA + 24 EF-Tu.GTP.asn1-tRNA + 21 EF-Tu.GTP.asp1-tRNA + 9 EF-Tu.GTP.cysT-tRNA + 6 EF-Tu.GTP.gln1-tRNA + 9 EF-Tu.GTP.gln2-tRNA + 24 EF-Tu.GTP.glu1-tRNA + 9 EF-Tu.GTP.gly1-tRNA + 6 EF-Tu.GTP.hisR-tRNA + 18 EF-Tu.GTP.ile1-tRNA + 21 EF-Tu.GTP.leu1-tRNA + 6 EF-Tu.GTP.leu2-tRNA + 6 EF-Tu.GTP.leuU-tRNA + 27 EF-Tu.GTP.lys1-tRNA + 3 EF-Tu.GTP.met1-tRNA + 3 EF-Tu.GTP.phe1-tRNA + 3 EF-Tu.GTP.pro2-tRNA + 6 EF-Tu.GTP.proL-tRNA + 3 EF-Tu.GTP.ser2-tRNA + 15 EF-Tu.GTP.serV-tRNA + 3 EF-Tu.GTP.thr1-tRNA + 18 EF-Tu.GTP.thr2-tRNA + 3 EF-Tu.GTP.thr3-tRNA + 3 EF-Tu.GTP.thrU-tRNA + 9 EF-Tu.GTP.trpT-tRNA + 3 EF-Tu.GTP.tyr1-tRNA + 6 EF-Tu.GTP.val1-tRNA + 6 EF-Tu.GTP.val3-tRNA + 1680 mg2 + rib_ini_b1583_3 -> rib_70_elo1_b1583_3_cplx. tl_elo_b1583_3_rib1, no gene assigned.
- 333 H2O + rib_70_elo1_b1583_3_cplx -> 333 EF-G.GDP + 333 EF-Tu.GDP + 18 ala1_tRNA + 18 ala2_tRNA + 30 arg1_tRNA + 24 asn1_tRNA + 21 asp1_tRNA + 9 cysT_tRNA + 3 fmet_tRNA + 6 gln1_tRNA + 9 gln2_tRNA + 24 glu1_tRNA + 9 gly1_tRNA + 666 H+ + 6 hisR_tRNA + 18 ile1_tRNA + 21 leu1_tRNA + 6 leu2_tRNA + 6 leuU_tRNA + 27 lys1_tRNA + 3 met1_tRNA + 1680 mg2 + 3 phe1_tRNA + 666 Phosphate + 3 pro2_tRNA + 3 proL_tRNA + rib_70_elo2_b1583_3_cplx + 3 ser2_tRNA + 15 serV_tRNA + 3 thr1_tRNA + 18 thr2_tRNA + 3 thr3_tRNA + 3 thrU_tRNA + 9 trpT_tRNA + 3 tyr1_tRNA + 6 val1_tRNA + 6 val3_tRNA. tl_elo_b1583_3_rib2, no gene assigned.
- 672 EF-G.GTP + 36 EF-Tu.GTP.ala1-tRNA + 36 EF-Tu.GTP.ala2-tRNA + 60 EF-Tu.GTP.arg1-tRNA + 48 EF-Tu.GTP.asn1-tRNA + 42 EF-Tu.GTP.asp1-tRNA + 18 EF-Tu.GTP.cysT-tRNA + 12 EF-Tu.GTP.gln1-tRNA + 18 EF-Tu.GTP.gln2-tRNA + 48 EF-Tu.GTP.glu1-tRNA + 18 EF-Tu.GTP.gly1-tRNA + 12 EF-Tu.GTP.hisR-tRNA + 36 EF-Tu.GTP.ile1-tRNA + 42 EF-Tu.GTP.leu1-tRNA + 12 EF-Tu.GTP.leu2-tRNA + 12 EF-Tu.GTP.leuU-tRNA + 54 EF-Tu.GTP.lys1-tRNA + 6 EF-Tu.GTP.met1-tRNA + 6 EF-Tu.GTP.phe1-tRNA + 6 EF-Tu.GTP.pro2-tRNA + 12 EF-Tu.GTP.proL-tRNA + 6 EF-Tu.GTP.ser2-tRNA + 30 EF-Tu.GTP.serV-tRNA + 6 EF-Tu.GTP.thr1-tRNA + 36 EF-Tu.GTP.thr2-tRNA + 6 EF-Tu.GTP.thr3-tRNA + 6 EF-Tu.GTP.thrU-tRNA + 18 EF-Tu.GTP.trpT-tRNA + 6 EF-Tu.GTP.tyr1-tRNA + 12 EF-Tu.GTP.val1-tRNA + 12 EF-Tu.GTP.val3-tRNA + 3360 mg2 + rib_ini_b1583_6 -> rib_70_elo1_b1583_6_cplx. tl_elo_b1583_6_rib1, no gene assigned.
- 666 H2O + rib_70_elo1_b1583_6_cplx -> 666 EF-G.GDP + 666 EF-Tu.GDP + 36 ala1_tRNA + 36 ala2_tRNA + 60 arg1_tRNA + 48 asn1_tRNA + 42 asp1_tRNA + 18 cysT_tRNA + 6 fmet_tRNA + 12 gln1_tRNA + 18 gln2_tRNA + 48 glu1_tRNA + 18 gly1_tRNA + 1332 H+ + 12 hisR_tRNA + 36 ile1_tRNA + 42 leu1_tRNA + 12 leu2_tRNA + 12 leuU_tRNA + 54 lys1_tRNA + 6 met1_tRNA + 3360 mg2 + 6 phe1_tRNA + 1332 Phosphate + 6 pro2_tRNA + 6 proL_tRNA + rib_70_elo2_b1583_6_cplx + 6 ser2_tRNA + 30 serV_tRNA + 6 thr1_tRNA + 36 thr2_tRNA + 6 thr3_tRNA + 6 thrU_tRNA + 18 trpT_tRNA + 6 tyr1_tRNA + 12 val1_tRNA + 12 val3_tRNA. tl_elo_b1583_6_rib2, no gene assigned.
- 1850 EF-G.GTP + 60 EF-Tu.GTP.ala1-tRNA + 70 EF-Tu.GTP.ala2-tRNA + 110 EF-Tu.GTP.arg1-tRNA + 10 EF-Tu.GTP.argX-tRNA + 70 EF-Tu.GTP.asn1-tRNA + 80 EF-Tu.GTP.asp1-tRNA + 20 EF-Tu.GTP.cysT-tRNA + 60 EF-Tu.GTP.gln1-tRNA + 30 EF-Tu.GTP.gln2-tRNA + 190 EF-Tu.GTP.glu1-tRNA + 80 EF-Tu.GTP.gly1-tRNA + 10 EF-Tu.GTP.glyU-tRNA + 100 EF-Tu.GTP.hisR-tRNA + 90 EF-Tu.GTP.ile1-tRNA + 20 EF-Tu.GTP.ile2-tRNA + 90 EF-Tu.GTP.leu1-tRNA + 10 EF-Tu.GTP.leu2-tRNA + 60 EF-Tu.GTP.leuU-tRNA + 10 EF-Tu.GTP.leuW-tRNA + 20 EF-Tu.GTP.leuZ-tRNA + 110 EF-Tu.GTP.lys1-tRNA + 40 EF-Tu.GTP.met1-tRNA + 90 EF-Tu.GTP.phe1-tRNA + 40 EF-Tu.GTP.pro1-tRNA + 10 EF-Tu.GTP.proL-tRNA + 10 EF-Tu.GTP.proM-tRNA + 10 EF-Tu.GTP.ser1-tRNA + 10 EF-Tu.GTP.ser2-tRNA + 10 EF-Tu.GTP.ser3-tRNA + 40 EF-Tu.GTP.serV-tRNA + 30 EF-Tu.GTP.thr1-tRNA + 10 EF-Tu.GTP.thr2-tRNA + 10 EF-Tu.GTP.thrU-tRNA + 10 EF-Tu.GTP.trpT-tRNA + 110 EF-Tu.GTP.tyr1-tRNA + 60 EF-Tu.GTP.val1-tRNA + 60 EF-Tu.GTP.val3-tRNA + 9250 mg2 + rib_ini_b1584_10 -> rib_70_elo1_b1584_10_cplx. tl_elo_b1584_10_rib1, no gene assigned.
- 1840 H2O + rib_70_elo1_b1584_10_cplx -> 1840 EF-G.GDP + 1840 EF-Tu.GDP + 60 ala1_tRNA + 70 ala2_tRNA + 110 arg1_tRNA + 10 argX_tRNA + 70 asn1_tRNA + 80 asp1_tRNA + 20 cysT_tRNA + 10 fmet_tRNA + 60 gln1_tRNA + 20 gln2_tRNA + 190 glu1_tRNA + 80 gly1_tRNA + 10 glyU_tRNA + 3680 H+ + 100 hisR_tRNA + 90 ile1_tRNA + 20 ile2_tRNA + 90 leu1_tRNA + 10 leu2_tRNA + 60 leuU_tRNA + 10 leuW_tRNA + 20 leuZ_tRNA + 110 lys1_tRNA + 40 met1_tRNA + 9250 mg2 + 90 phe1_tRNA + 3680 Phosphate + 40 pro1_tRNA + 10 proL_tRNA + 10 proM_tRNA + rib_70_elo2_b1584_10_cplx + 10 ser1_tRNA + 10 ser2_tRNA + 10 ser3_tRNA + 40 serV_tRNA + 30 thr1_tRNA + 10 thr2_tRNA + 10 thrU_tRNA + 10 trpT_tRNA + 110 tyr1_tRNA + 60 val1_tRNA + 60 val3_tRNA. tl_elo_b1584_10_rib2, no gene assigned.
- 185 EF-G.GTP + 6 EF-Tu.GTP.ala1-tRNA + 7 EF-Tu.GTP.ala2-tRNA + 11 EF-Tu.GTP.arg1-tRNA + EF-Tu.GTP.argX-tRNA + 7 EF-Tu.GTP.asn1-tRNA + 8 EF-Tu.GTP.asp1-tRNA + 2 EF-Tu.GTP.cysT-tRNA + 6 EF-Tu.GTP.gln1-tRNA + 3 EF-Tu.GTP.gln2-tRNA + 19 EF-Tu.GTP.glu1-tRNA + 8 EF-Tu.GTP.gly1-tRNA + EF-Tu.GTP.glyU-tRNA + 10 EF-Tu.GTP.hisR-tRNA + 9 EF-Tu.GTP.ile1-tRNA + 2 EF-Tu.GTP.ile2-tRNA + 9 EF-Tu.GTP.leu1-tRNA + EF-Tu.GTP.leu2-tRNA + 6 EF-Tu.GTP.leuU-tRNA + EF-Tu.GTP.leuW-tRNA + 2 EF-Tu.GTP.leuZ-tRNA + 11 EF-Tu.GTP.lys1-tRNA + 4 EF-Tu.GTP.met1-tRNA + 9 EF-Tu.GTP.phe1-tRNA + 4 EF-Tu.GTP.pro1-tRNA + EF-Tu.GTP.proL-tRNA + EF-Tu.GTP.proM-tRNA + EF-Tu.GTP.ser1-tRNA + EF-Tu.GTP.ser2-tRNA + EF-Tu.GTP.ser3-tRNA + 4 EF-Tu.GTP.serV-tRNA + 3 EF-Tu.GTP.thr1-tRNA + EF-Tu.GTP.thr2-tRNA + EF-Tu.GTP.thrU-tRNA + EF-Tu.GTP.trpT-tRNA + 11 EF-Tu.GTP.tyr1-tRNA + 6 EF-Tu.GTP.val1-tRNA + 6 EF-Tu.GTP.val3-tRNA + 925 mg2 + rib_ini_b1584_1 -> rib_70_elo1_b1584_1_cplx. tl_elo_b1584_1_rib1, no gene assigned.
- 184 H2O + rib_70_elo1_b1584_1_cplx -> 184 EF-G.GDP + 184 EF-Tu.GDP + 6 ala1_tRNA + 7 ala2_tRNA + 11 arg1_tRNA + argX_tRNA + 7 asn1_tRNA + 8 asp1_tRNA + 2 cysT_tRNA + fmet_tRNA + 6 gln1_tRNA + 2 gln2_tRNA + 19 glu1_tRNA + 8 gly1_tRNA + glyU_tRNA + 368 H+ + 10 hisR_tRNA + 9 ile1_tRNA + 2 ile2_tRNA + 9 leu1_tRNA + leu2_tRNA + 6 leuU_tRNA + leuW_tRNA + 2 leuZ_tRNA + 11 lys1_tRNA + 4 met1_tRNA + 925 mg2 + 9 phe1_tRNA + 368 Phosphate + 4 pro1_tRNA + proL_tRNA + proM_tRNA + rib_70_elo2_b1584_1_cplx + ser1_tRNA + ser2_tRNA + ser3_tRNA + 4 serV_tRNA + 3 thr1_tRNA + thr2_tRNA + thrU_tRNA + trpT_tRNA + 11 tyr1_tRNA + 6 val1_tRNA + 6 val3_tRNA. tl_elo_b1584_1_rib2, no gene assigned.
- 925 EF-G.GTP + 30 EF-Tu.GTP.ala1-tRNA + 35 EF-Tu.GTP.ala2-tRNA + 55 EF-Tu.GTP.arg1-tRNA + 5 EF-Tu.GTP.argX-tRNA + 35 EF-Tu.GTP.asn1-tRNA + 40 EF-Tu.GTP.asp1-tRNA + 10 EF-Tu.GTP.cysT-tRNA + 30 EF-Tu.GTP.gln1-tRNA + 15 EF-Tu.GTP.gln2-tRNA + 95 EF-Tu.GTP.glu1-tRNA + 40 EF-Tu.GTP.gly1-tRNA + 5 EF-Tu.GTP.glyU-tRNA + 50 EF-Tu.GTP.hisR-tRNA + 45 EF-Tu.GTP.ile1-tRNA + 10 EF-Tu.GTP.ile2-tRNA + 45 EF-Tu.GTP.leu1-tRNA + 5 EF-Tu.GTP.leu2-tRNA + 30 EF-Tu.GTP.leuU-tRNA + 5 EF-Tu.GTP.leuW-tRNA + 10 EF-Tu.GTP.leuZ-tRNA + 55 EF-Tu.GTP.lys1-tRNA + 20 EF-Tu.GTP.met1-tRNA + 45 EF-Tu.GTP.phe1-tRNA + 20 EF-Tu.GTP.pro1-tRNA + 5 EF-Tu.GTP.proL-tRNA + 5 EF-Tu.GTP.proM-tRNA + 5 EF-Tu.GTP.ser1-tRNA + 5 EF-Tu.GTP.ser2-tRNA + 5 EF-Tu.GTP.ser3-tRNA + 20 EF-Tu.GTP.serV-tRNA + 15 EF-Tu.GTP.thr1-tRNA + 5 EF-Tu.GTP.thr2-tRNA + 5 EF-Tu.GTP.thrU-tRNA + 5 EF-Tu.GTP.trpT-tRNA + 55 EF-Tu.GTP.tyr1-tRNA + 30 EF-Tu.GTP.val1-tRNA + 30 EF-Tu.GTP.val3-tRNA + 4625 mg2 + rib_ini_b1584_5 -> rib_70_elo1_b1584_5_cplx. tl_elo_b1584_5_rib1, no gene assigned.
- 920 H2O + rib_70_elo1_b1584_5_cplx -> 920 EF-G.GDP + 920 EF-Tu.GDP + 30 ala1_tRNA + 35 ala2_tRNA + 55 arg1_tRNA + 5 argX_tRNA + 35 asn1_tRNA + 40 asp1_tRNA + 10 cysT_tRNA + 5 fmet_tRNA + 30 gln1_tRNA + 10 gln2_tRNA + 95 glu1_tRNA + 40 gly1_tRNA + 5 glyU_tRNA + 1840 H+ + 50 hisR_tRNA + 45 ile1_tRNA + 10 ile2_tRNA + 45 leu1_tRNA + 5 leu2_tRNA + 30 leuU_tRNA + 5 leuW_tRNA + 10 leuZ_tRNA + 55 lys1_tRNA + 20 met1_tRNA + 4625 mg2 + 45 phe1_tRNA + 1840 Phosphate + 20 pro1_tRNA + 5 proL_tRNA + 5 proM_tRNA + rib_70_elo2_b1584_5_cplx + 5 ser1_tRNA + 5 ser2_tRNA + 5 ser3_tRNA + 20 serV_tRNA + 15 thr1_tRNA + 5 thr2_tRNA + 5 thrU_tRNA + 5 trpT_tRNA + 55 tyr1_tRNA + 30 val1_tRNA + 30 val3_tRNA. tl_elo_b1584_5_rib2, no gene assigned.
- 807 EF-G.GTP + 42 EF-Tu.GTP.ala1-tRNA + 24 EF-Tu.GTP.ala2-tRNA + 42 EF-Tu.GTP.arg1-tRNA + 2 EF-Tu.GTP.argU-tRNA + EF-Tu.GTP.argW-tRNA + 4 EF-Tu.GTP.argX-tRNA + 43 EF-Tu.GTP.asn1-tRNA + 43 EF-Tu.GTP.asp1-tRNA + 12 EF-Tu.GTP.cysT-tRNA + 16 EF-Tu.GTP.gln1-tRNA + 11 EF-Tu.GTP.gln2-tRNA + 49 EF-Tu.GTP.glu1-tRNA + 56 EF-Tu.GTP.gly1-tRNA + 7 EF-Tu.GTP.glyT-tRNA + 3 EF-Tu.GTP.glyU-tRNA + 15 EF-Tu.GTP.hisR-tRNA + 51 EF-Tu.GTP.ile1-tRNA + 5 EF-Tu.GTP.ile2-tRNA + 28 EF-Tu.GTP.leu1-tRNA + 6 EF-Tu.GTP.leu2-tRNA + 17 EF-Tu.GTP.leuU-tRNA + 3 EF-Tu.GTP.leuW-tRNA + 4 EF-Tu.GTP.leuZ-tRNA + 50 EF-Tu.GTP.lys1-tRNA + 19 EF-Tu.GTP.met1-tRNA + 18 EF-Tu.GTP.phe1-tRNA + 13 EF-Tu.GTP.pro1-tRNA + 11 EF-Tu.GTP.pro2-tRNA + 8 EF-Tu.GTP.proL-tRNA + 11 EF-Tu.GTP.proM-tRNA + 10 EF-Tu.GTP.ser1-tRNA + 8 EF-Tu.GTP.ser2-tRNA + 9 EF-Tu.GTP.ser3-tRNA + 6 EF-Tu.GTP.serT-tRNA + 19 EF-Tu.GTP.serV-tRNA + 25 EF-Tu.GTP.thr1-tRNA + 8 EF-Tu.GTP.thr2-tRNA + 10 EF-Tu.GTP.thr3-tRNA + 6 EF-Tu.GTP.thrU-tRNA + 15 EF-Tu.GTP.trpT-tRNA + 32 EF-Tu.GTP.tyr1-tRNA + 19 EF-Tu.GTP.val1-tRNA + 15 EF-Tu.GTP.val2-tRNA + 11 EF-Tu.GTP.val3-tRNA + 4035 mg2 + rib_ini_b1587_1 -> rib_70_elo1_b1587_1_cplx. tl_elo_b1587_1_rib1, no gene assigned.
- 806 H2O + rib_70_elo1_b1587_1_cplx -> 806 EF-G.GDP + 806 EF-Tu.GDP + 42 ala1_tRNA + 24 ala2_tRNA + 42 arg1_tRNA + 2 argU_tRNA + argW_tRNA + 4 argX_tRNA + 43 asn1_tRNA + 43 asp1_tRNA + 12 cysT_tRNA + fmet_tRNA + 16 gln1_tRNA + 11 gln2_tRNA + 49 glu1_tRNA + 56 gly1_tRNA + 7 glyT_tRNA + 3 glyU_tRNA + 1612 H+ + 15 hisR_tRNA + 51 ile1_tRNA + 4 ile2_tRNA + 28 leu1_tRNA + 6 leu2_tRNA + 17 leuU_tRNA + 3 leuW_tRNA + 4 leuZ_tRNA + 50 lys1_tRNA + 19 met1_tRNA + 4035 mg2 + 18 phe1_tRNA + 1612 Phosphate + 13 pro1_tRNA + 11 pro2_tRNA + 8 proL_tRNA + 11 proM_tRNA + rib_70_elo2_b1587_1_cplx + 10 ser1_tRNA + 8 ser2_tRNA + 9 ser3_tRNA + 6 serT_tRNA + 19 serV_tRNA + 25 thr1_tRNA + 8 thr2_tRNA + 10 thr3_tRNA + 6 thrU_tRNA + 15 trpT_tRNA + 32 tyr1_tRNA + 19 val1_tRNA + 15 val2_tRNA + 11 val3_tRNA. tl_elo_b1587_1_rib2, no gene assigned.
- 18561 EF-G.GTP + 966 EF-Tu.GTP.ala1-tRNA + 552 EF-Tu.GTP.ala2-tRNA + 966 EF-Tu.GTP.arg1-tRNA + 46 EF-Tu.GTP.argU-tRNA + 23 EF-Tu.GTP.argW-tRNA + 92 EF-Tu.GTP.argX-tRNA + 989 EF-Tu.GTP.asn1-tRNA + 989 EF-Tu.GTP.asp1-tRNA + 276 EF-Tu.GTP.cysT-tRNA + 368 EF-Tu.GTP.gln1-tRNA + 253 EF-Tu.GTP.gln2-tRNA + 1127 EF-Tu.GTP.glu1-tRNA + 1288 EF-Tu.GTP.gly1-tRNA + 161 EF-Tu.GTP.glyT-tRNA + 69 EF-Tu.GTP.glyU-tRNA + 345 EF-Tu.GTP.hisR-tRNA + 1173 EF-Tu.GTP.ile1-tRNA + 115 EF-Tu.GTP.ile2-tRNA + 644 EF-Tu.GTP.leu1-tRNA + 138 EF-Tu.GTP.leu2-tRNA + 391 EF-Tu.GTP.leuU-tRNA + 69 EF-Tu.GTP.leuW-tRNA + 92 EF-Tu.GTP.leuZ-tRNA + 1150 EF-Tu.GTP.lys1-tRNA + 437 EF-Tu.GTP.met1-tRNA + 414 EF-Tu.GTP.phe1-tRNA + 299 EF-Tu.GTP.pro1-tRNA + 253 EF-Tu.GTP.pro2-tRNA + 184 EF-Tu.GTP.proL-tRNA + 253 EF-Tu.GTP.proM-tRNA + 230 EF-Tu.GTP.ser1-tRNA + 184 EF-Tu.GTP.ser2-tRNA + 207 EF-Tu.GTP.ser3-tRNA + 138 EF-Tu.GTP.serT-tRNA + 437 EF-Tu.GTP.serV-tRNA + 575 EF-Tu.GTP.thr1-tRNA + 184 EF-Tu.GTP.thr2-tRNA + 230 EF-Tu.GTP.thr3-tRNA + 138 EF-Tu.GTP.thrU-tRNA + 345 EF-Tu.GTP.trpT-tRNA + 736 EF-Tu.GTP.tyr1-tRNA + 437 EF-Tu.GTP.val1-tRNA + 345 EF-Tu.GTP.val2-tRNA + 253 EF-Tu.GTP.val3-tRNA + 92805 mg2 + rib_ini_b1587_23 -> rib_70_elo1_b1587_23_cplx. tl_elo_b1587_23_rib1, no gene assigned.
- 18538 H2O + rib_70_elo1_b1587_23_cplx -> 18538 EF-G.GDP + 18538 EF-Tu.GDP + 966 ala1_tRNA + 552 ala2_tRNA + 966 arg1_tRNA + 46 argU_tRNA + 23 argW_tRNA + 92 argX_tRNA + 989 asn1_tRNA + 989 asp1_tRNA + 276 cysT_tRNA + 23 fmet_tRNA + 368 gln1_tRNA + 253 gln2_tRNA + 1127 glu1_tRNA + 1288 gly1_tRNA + 161 glyT_tRNA + 69 glyU_tRNA + 37076 H+ + 345 hisR_tRNA + 1173 ile1_tRNA + 92 ile2_tRNA + 644 leu1_tRNA + 138 leu2_tRNA + 391 leuU_tRNA + 69 leuW_tRNA + 92 leuZ_tRNA + 1150 lys1_tRNA + 437 met1_tRNA + 92805 mg2 + 414 phe1_tRNA + 37076 Phosphate + 299 pro1_tRNA + 253 pro2_tRNA + 184 proL_tRNA + 253 proM_tRNA + rib_70_elo2_b1587_23_cplx + 230 ser1_tRNA + 184 ser2_tRNA + 207 ser3_tRNA + 138 serT_tRNA + 437 serV_tRNA + 575 thr1_tRNA + 184 thr2_tRNA + 230 thr3_tRNA + 138 thrU_tRNA + 345 trpT_tRNA + 736 tyr1_tRNA + 437 val1_tRNA + 345 val2_tRNA + 253 val3_tRNA. tl_elo_b1587_23_rib2, no gene assigned.
- 37929 EF-G.GTP + 1974 EF-Tu.GTP.ala1-tRNA + 1128 EF-Tu.GTP.ala2-tRNA + 1974 EF-Tu.GTP.arg1-tRNA + 94 EF-Tu.GTP.argU-tRNA + 47 EF-Tu.GTP.argW-tRNA + 188 EF-Tu.GTP.argX-tRNA + 2021 EF-Tu.GTP.asn1-tRNA + 2021 EF-Tu.GTP.asp1-tRNA + 564 EF-Tu.GTP.cysT-tRNA + 752 EF-Tu.GTP.gln1-tRNA + 517 EF-Tu.GTP.gln2-tRNA + 2303 EF-Tu.GTP.glu1-tRNA + 2632 EF-Tu.GTP.gly1-tRNA + 329 EF-Tu.GTP.glyT-tRNA + 141 EF-Tu.GTP.glyU-tRNA + 705 EF-Tu.GTP.hisR-tRNA + 2397 EF-Tu.GTP.ile1-tRNA + 235 EF-Tu.GTP.ile2-tRNA + 1316 EF-Tu.GTP.leu1-tRNA + 282 EF-Tu.GTP.leu2-tRNA + 799 EF-Tu.GTP.leuU-tRNA + 141 EF-Tu.GTP.leuW-tRNA + 188 EF-Tu.GTP.leuZ-tRNA + 2350 EF-Tu.GTP.lys1-tRNA + 893 EF-Tu.GTP.met1-tRNA + 846 EF-Tu.GTP.phe1-tRNA + 611 EF-Tu.GTP.pro1-tRNA + 517 EF-Tu.GTP.pro2-tRNA + 376 EF-Tu.GTP.proL-tRNA + 517 EF-Tu.GTP.proM-tRNA + 470 EF-Tu.GTP.ser1-tRNA + 376 EF-Tu.GTP.ser2-tRNA + 423 EF-Tu.GTP.ser3-tRNA + 282 EF-Tu.GTP.serT-tRNA + 893 EF-Tu.GTP.serV-tRNA + 1175 EF-Tu.GTP.thr1-tRNA + 376 EF-Tu.GTP.thr2-tRNA + 470 EF-Tu.GTP.thr3-tRNA + 282 EF-Tu.GTP.thrU-tRNA + 705 EF-Tu.GTP.trpT-tRNA + 1504 EF-Tu.GTP.tyr1-tRNA + 893 EF-Tu.GTP.val1-tRNA + 705 EF-Tu.GTP.val2-tRNA + 517 EF-Tu.GTP.val3-tRNA + 189645 mg2 + rib_ini_b1587_47 -> rib_70_elo1_b1587_47_cplx. tl_elo_b1587_47_rib1, no gene assigned.
- 37882 H2O + rib_70_elo1_b1587_47_cplx -> 37882 EF-G.GDP + 37882 EF-Tu.GDP + 1974 ala1_tRNA + 1128 ala2_tRNA + 1974 arg1_tRNA + 94 argU_tRNA + 47 argW_tRNA + 188 argX_tRNA + 2021 asn1_tRNA + 2021 asp1_tRNA + 564 cysT_tRNA + 47 fmet_tRNA + 752 gln1_tRNA + 517 gln2_tRNA + 2303 glu1_tRNA + 2632 gly1_tRNA + 329 glyT_tRNA + 141 glyU_tRNA + 75764 H+ + 705 hisR_tRNA + 2397 ile1_tRNA + 188 ile2_tRNA + 1316 leu1_tRNA + 282 leu2_tRNA + 799 leuU_tRNA + 141 leuW_tRNA + 188 leuZ_tRNA + 2350 lys1_tRNA + 893 met1_tRNA + 189645 mg2 + 846 phe1_tRNA + 75764 Phosphate + 611 pro1_tRNA + 517 pro2_tRNA + 376 proL_tRNA + 517 proM_tRNA + rib_70_elo2_b1587_47_cplx + 470 ser1_tRNA + 376 ser2_tRNA + 423 ser3_tRNA + 282 serT_tRNA + 893 serV_tRNA + 1175 thr1_tRNA + 376 thr2_tRNA + 470 thr3_tRNA + 282 thrU_tRNA + 705 trpT_tRNA + 1504 tyr1_tRNA + 893 val1_tRNA + 705 val2_tRNA + 517 val3_tRNA. tl_elo_b1587_47_rib2, no gene assigned.
- 806 EF-G.GTP + 48 EF-Tu.GTP.ala1-tRNA + 19 EF-Tu.GTP.ala2-tRNA + 37 EF-Tu.GTP.arg1-tRNA + EF-Tu.GTP.argU-tRNA + EF-Tu.GTP.argW-tRNA + 9 EF-Tu.GTP.argX-tRNA + 38 EF-Tu.GTP.asn1-tRNA + 48 EF-Tu.GTP.asp1-tRNA + 13 EF-Tu.GTP.cysT-tRNA + 14 EF-Tu.GTP.gln1-tRNA + 10 EF-Tu.GTP.gln2-tRNA + 50 EF-Tu.GTP.glu1-tRNA + 48 EF-Tu.GTP.gly1-tRNA + 7 EF-Tu.GTP.glyT-tRNA + 10 EF-Tu.GTP.glyU-tRNA + 23 EF-Tu.GTP.hisR-tRNA + 49 EF-Tu.GTP.ile1-tRNA + 3 EF-Tu.GTP.ile2-tRNA + 26 EF-Tu.GTP.leu1-tRNA + 7 EF-Tu.GTP.leu2-tRNA + 16 EF-Tu.GTP.leuU-tRNA + 6 EF-Tu.GTP.leuZ-tRNA + 45 EF-Tu.GTP.lys1-tRNA + 24 EF-Tu.GTP.met1-tRNA + 20 EF-Tu.GTP.phe1-tRNA + 12 EF-Tu.GTP.pro1-tRNA + 10 EF-Tu.GTP.pro2-tRNA + 11 EF-Tu.GTP.proL-tRNA + 11 EF-Tu.GTP.proM-tRNA + 8 EF-Tu.GTP.ser1-tRNA + 7 EF-Tu.GTP.ser2-tRNA + 3 EF-Tu.GTP.ser3-tRNA + 6 EF-Tu.GTP.serT-tRNA + 25 EF-Tu.GTP.serV-tRNA + 23 EF-Tu.GTP.thr1-tRNA + 6 EF-Tu.GTP.thr2-tRNA + 11 EF-Tu.GTP.thr3-tRNA + 9 EF-Tu.GTP.thrU-tRNA + 17 EF-Tu.GTP.trpT-tRNA + 30 EF-Tu.GTP.tyr1-tRNA + 16 EF-Tu.GTP.val1-tRNA + 18 EF-Tu.GTP.val2-tRNA + 11 EF-Tu.GTP.val3-tRNA + 4030 mg2 + rib_ini_b1588_1 -> rib_70_elo1_b1588_1_cplx. tl_elo_b1588_1_rib1, no gene assigned.
- 805 H2O + rib_70_elo1_b1588_1_cplx -> 805 EF-G.GDP + 805 EF-Tu.GDP + 48 ala1_tRNA + 19 ala2_tRNA + 37 arg1_tRNA + argU_tRNA + argW_tRNA + 9 argX_tRNA + 38 asn1_tRNA + 48 asp1_tRNA + 13 cysT_tRNA + fmet_tRNA + 14 gln1_tRNA + 10 gln2_tRNA + 50 glu1_tRNA + 48 gly1_tRNA + 7 glyT_tRNA + 10 glyU_tRNA + 1610 H+ + 23 hisR_tRNA + 49 ile1_tRNA + 3 ile2_tRNA + 26 leu1_tRNA + 7 leu2_tRNA + 16 leuU_tRNA + 6 leuZ_tRNA + 45 lys1_tRNA + 24 met1_tRNA + 4030 mg2 + 20 phe1_tRNA + 1610 Phosphate + 12 pro1_tRNA + 10 pro2_tRNA + 11 proL_tRNA + 11 proM_tRNA + rib_70_elo2_b1588_1_cplx + 8 ser1_tRNA + 7 ser2_tRNA + 3 ser3_tRNA + 6 serT_tRNA + 25 serV_tRNA + 23 thr1_tRNA + 6 thr2_tRNA + 11 thr3_tRNA + 9 thrU_tRNA + 17 trpT_tRNA + 30 tyr1_tRNA + 16 val1_tRNA + 18 val2_tRNA + 10 val3_tRNA. tl_elo_b1588_1_rib2, no gene assigned.
- 18538 EF-G.GTP + 1104 EF-Tu.GTP.ala1-tRNA + 437 EF-Tu.GTP.ala2-tRNA + 851 EF-Tu.GTP.arg1-tRNA + 23 EF-Tu.GTP.argU-tRNA + 23 EF-Tu.GTP.argW-tRNA + 207 EF-Tu.GTP.argX-tRNA + 874 EF-Tu.GTP.asn1-tRNA + 1104 EF-Tu.GTP.asp1-tRNA + 299 EF-Tu.GTP.cysT-tRNA + 322 EF-Tu.GTP.gln1-tRNA + 230 EF-Tu.GTP.gln2-tRNA + 1150 EF-Tu.GTP.glu1-tRNA + 1104 EF-Tu.GTP.gly1-tRNA + 161 EF-Tu.GTP.glyT-tRNA + 230 EF-Tu.GTP.glyU-tRNA + 529 EF-Tu.GTP.hisR-tRNA + 1127 EF-Tu.GTP.ile1-tRNA + 69 EF-Tu.GTP.ile2-tRNA + 598 EF-Tu.GTP.leu1-tRNA + 161 EF-Tu.GTP.leu2-tRNA + 368 EF-Tu.GTP.leuU-tRNA + 138 EF-Tu.GTP.leuZ-tRNA + 1035 EF-Tu.GTP.lys1-tRNA + 552 EF-Tu.GTP.met1-tRNA + 460 EF-Tu.GTP.phe1-tRNA + 276 EF-Tu.GTP.pro1-tRNA + 230 EF-Tu.GTP.pro2-tRNA + 253 EF-Tu.GTP.proL-tRNA + 253 EF-Tu.GTP.proM-tRNA + 184 EF-Tu.GTP.ser1-tRNA + 161 EF-Tu.GTP.ser2-tRNA + 69 EF-Tu.GTP.ser3-tRNA + 138 EF-Tu.GTP.serT-tRNA + 575 EF-Tu.GTP.serV-tRNA + 529 EF-Tu.GTP.thr1-tRNA + 138 EF-Tu.GTP.thr2-tRNA + 253 EF-Tu.GTP.thr3-tRNA + 207 EF-Tu.GTP.thrU-tRNA + 391 EF-Tu.GTP.trpT-tRNA + 690 EF-Tu.GTP.tyr1-tRNA + 368 EF-Tu.GTP.val1-tRNA + 414 EF-Tu.GTP.val2-tRNA + 253 EF-Tu.GTP.val3-tRNA + 92690 mg2 + rib_ini_b1588_23 -> rib_70_elo1_b1588_23_cplx. tl_elo_b1588_23_rib1, no gene assigned.
- 18515 H2O + rib_70_elo1_b1588_23_cplx -> 18515 EF-G.GDP + 18515 EF-Tu.GDP + 1104 ala1_tRNA + 437 ala2_tRNA + 851 arg1_tRNA + 23 argU_tRNA + 23 argW_tRNA + 207 argX_tRNA + 874 asn1_tRNA + 1104 asp1_tRNA + 299 cysT_tRNA + 23 fmet_tRNA + 322 gln1_tRNA + 230 gln2_tRNA + 1150 glu1_tRNA + 1104 gly1_tRNA + 161 glyT_tRNA + 230 glyU_tRNA + 37030 H+ + 529 hisR_tRNA + 1127 ile1_tRNA + 69 ile2_tRNA + 598 leu1_tRNA + 161 leu2_tRNA + 368 leuU_tRNA + 138 leuZ_tRNA + 1035 lys1_tRNA + 552 met1_tRNA + 92690 mg2 + 460 phe1_tRNA + 37030 Phosphate + 276 pro1_tRNA + 230 pro2_tRNA + 253 proL_tRNA + 253 proM_tRNA + rib_70_elo2_b1588_23_cplx + 184 ser1_tRNA + 161 ser2_tRNA + 69 ser3_tRNA + 138 serT_tRNA + 575 serV_tRNA + 529 thr1_tRNA + 138 thr2_tRNA + 253 thr3_tRNA + 207 thrU_tRNA + 391 trpT_tRNA + 690 tyr1_tRNA + 368 val1_tRNA + 414 val2_tRNA + 230 val3_tRNA. tl_elo_b1588_23_rib2, no gene assigned.
- 37882 EF-G.GTP + 2256 EF-Tu.GTP.ala1-tRNA + 893 EF-Tu.GTP.ala2-tRNA + 1739 EF-Tu.GTP.arg1-tRNA + 47 EF-Tu.GTP.argU-tRNA + 47 EF-Tu.GTP.argW-tRNA + 423 EF-Tu.GTP.argX-tRNA + 1786 EF-Tu.GTP.asn1-tRNA + 2256 EF-Tu.GTP.asp1-tRNA + 611 EF-Tu.GTP.cysT-tRNA + 658 EF-Tu.GTP.gln1-tRNA + 470 EF-Tu.GTP.gln2-tRNA + 2350 EF-Tu.GTP.glu1-tRNA + 2256 EF-Tu.GTP.gly1-tRNA + 329 EF-Tu.GTP.glyT-tRNA + 470 EF-Tu.GTP.glyU-tRNA + 1081 EF-Tu.GTP.hisR-tRNA + 2303 EF-Tu.GTP.ile1-tRNA + 141 EF-Tu.GTP.ile2-tRNA + 1222 EF-Tu.GTP.leu1-tRNA + 329 EF-Tu.GTP.leu2-tRNA + 752 EF-Tu.GTP.leuU-tRNA + 282 EF-Tu.GTP.leuZ-tRNA + 2115 EF-Tu.GTP.lys1-tRNA + 1128 EF-Tu.GTP.met1-tRNA + 940 EF-Tu.GTP.phe1-tRNA + 564 EF-Tu.GTP.pro1-tRNA + 470 EF-Tu.GTP.pro2-tRNA + 517 EF-Tu.GTP.proL-tRNA + 517 EF-Tu.GTP.proM-tRNA + 376 EF-Tu.GTP.ser1-tRNA + 329 EF-Tu.GTP.ser2-tRNA + 141 EF-Tu.GTP.ser3-tRNA + 282 EF-Tu.GTP.serT-tRNA + 1175 EF-Tu.GTP.serV-tRNA + 1081 EF-Tu.GTP.thr1-tRNA + 282 EF-Tu.GTP.thr2-tRNA + 517 EF-Tu.GTP.thr3-tRNA + 423 EF-Tu.GTP.thrU-tRNA + 799 EF-Tu.GTP.trpT-tRNA + 1410 EF-Tu.GTP.tyr1-tRNA + 752 EF-Tu.GTP.val1-tRNA + 846 EF-Tu.GTP.val2-tRNA + 517 EF-Tu.GTP.val3-tRNA + 189410 mg2 + rib_ini_b1588_47 -> rib_70_elo1_b1588_47_cplx. tl_elo_b1588_47_rib1, no gene assigned.
- 37835 H2O + rib_70_elo1_b1588_47_cplx -> 37835 EF-G.GDP + 37835 EF-Tu.GDP + 2256 ala1_tRNA + 893 ala2_tRNA + 1739 arg1_tRNA + 47 argU_tRNA + 47 argW_tRNA + 423 argX_tRNA + 1786 asn1_tRNA + 2256 asp1_tRNA + 611 cysT_tRNA + 47 fmet_tRNA + 658 gln1_tRNA + 470 gln2_tRNA + 2350 glu1_tRNA + 2256 gly1_tRNA + 329 glyT_tRNA + 470 glyU_tRNA + 75670 H+ + 1081 hisR_tRNA + 2303 ile1_tRNA + 141 ile2_tRNA + 1222 leu1_tRNA + 329 leu2_tRNA + 752 leuU_tRNA + 282 leuZ_tRNA + 2115 lys1_tRNA + 1128 met1_tRNA + 189410 mg2 + 940 phe1_tRNA + 75670 Phosphate + 564 pro1_tRNA + 470 pro2_tRNA + 517 proL_tRNA + 517 proM_tRNA + rib_70_elo2_b1588_47_cplx + 376 ser1_tRNA + 329 ser2_tRNA + 141 ser3_tRNA + 282 serT_tRNA + 1175 serV_tRNA + 1081 thr1_tRNA + 282 thr2_tRNA + 517 thr3_tRNA + 423 thrU_tRNA + 799 trpT_tRNA + 1410 tyr1_tRNA + 752 val1_tRNA + 846 val2_tRNA + 470 val3_tRNA. tl_elo_b1588_47_rib2, no gene assigned.